ROS detoxification in Staphylococcus aureus PPUKM 261 2009
Subsystem of AGORA2 Staphylococcus aureus PPUKM 261 2009, a genome-scale metabolic model of Staphylococcus aureus PPUKM 261 2009, version 2.01. It holds 3 reactions and 8 genes.

reaction | equation | compartment | EC | gene rule | PMID
Superoxide Dismutase | 2 proton + 2 superoxide → Hydrogen peroxide + O2 | cytosol | 1.15.1.1 | (C766_RS0107735 or C766_RS0100660) or (C766_RS0107735 or C766_RS0100660) | -
hydrogen peroxide reductase (thioredoxin) | Hydrogen peroxide + Reduced thioredoxin → 2 Water + Oxidized thioredoxin | cytosol | 1.11.1.7 | C766_RS0113330 or C766_RS0109700 or C766_RS0105625 or C766_RS0104410 or C766_RS0104445 | -
Hydrogen-Peroxide:Hydrogen-Peroxide Oxidoreductase Ec:1.11.1.6 | 2 Hydrogen peroxide → 2 Water + O2 | cytosol | 1.11.1.6 | C766_RS0106655 | -